One subsystem of SRR9205866.asm1 (Gibbons-Lab/2021_microbiome_course_data), a genome-scale metabolic model of an organism or community that the file does not name: 11 reactions and 4 genes.
The model file names no subsystems; reactions are grouped by the subsystem or pathway that their identifiers have in BiGG, VMH, KEGG or MetaCyc, so a group may be only a fragment of its pathway.

1. TNT nitroreductase 4 Hydroxylamino 2 6 dinitrotoluene
   H+ + 2 NADPH + 2 4 6 Trinitrotoluene -> 4 Hydroxylamino 2 6 dinitrotoluene + H2O + 2 NADP+  (cytosol)
   Genes: k141_59_268

2. 2 4 6 dinitrotoluene meisenheimer dihydrideTNT derived hydroxylamines condensation
   4 Hydroxylamino 2 6 dinitrotoluene + 2 4 6 trinitrotoluene Meisenheimer dihydride complex -> N N bis 3 5 dinitrotolyl amine + H2O + Nitrite  (cytosol)
   Genes: none (spontaneous)

3. N N bis 3 5 dinitrotolyl  amine extrusion pump
   N N bis 3 5 dinitrotolyl amine [cytosol] + H+ [periplasm] -> N N bis 3 5 dinitrotolyl amine [extracellular space] + H+ [cytosol]
   Genes: k141_45_26 and k141_68_161 and k141_72_14

4. TNT nitroreductase 4 Hydroxylamino 2 6 dinitrotoluene
   H+ + 2 NADH + 2 4 6 Trinitrotoluene -> 4 Hydroxylamino 2 6 dinitrotoluene + H2O + 2 NAD+  (cytosol)
   Genes: k141_59_268

5. TNT nitroreductase 2 Hydroxylamino 4 6 dinitrotoluene
   H+ + 2 NADPH + 2 4 6 Trinitrotoluene -> 2 Hydroxylamino 4 6 dinitrotoluene + H2O + 2 NADP+  (cytosol)
   Genes: k141_59_268

6. 2 4 6 dinitrotoluene meisenheimer dihydrideTNT derived hydroxylamines condensation
   2 Hydroxylamino 4 6 dinitrotoluene + 2 4 6 trinitrotoluene Meisenheimer dihydride complex -> N 2 methyl 3 5 dinitrophenyl 4 methyl 3 5 dinitroaniline + H2O + Nitrite  (cytosol)
   Genes: none (spontaneous)

7. N  2 methyl 3 5 dinitrophenyl  4 methyl 3 5 dinitroaniline extrusion pump
   N 2 methyl 3 5 dinitrophenyl 4 methyl 3 5 dinitroaniline [cytosol] + H+ [periplasm] -> N 2 methyl 3 5 dinitrophenyl 4 methyl 3 5 dinitroaniline [extracellular space] + H+ [cytosol]
   Genes: k141_45_26 and k141_68_161 and k141_72_14

8. TNT nitroreductase 2 Hydroxylamino 4 6 dinitrotoluene
   H+ + 2 NADH + 2 4 6 Trinitrotoluene -> 2 Hydroxylamino 4 6 dinitrotoluene + H2O + 2 NAD+  (cytosol)
   Genes: k141_59_268

9. TNT nitroreductase Meisenheimer monohydride complex forming
   H+ + NADPH + 2 2 4 6 Trinitrotoluene -> NADP+ + 2 2 4 6 Trinitrotoluene Meisenheimer monohydride complex  (cytosol)

10. TNT nitroreductase Meisenheimer dihydride complex forming
   H+ + NADPH + 2 2 4 6 Trinitrotoluene Meisenheimer monohydride complex -> NADP+ + 2 2 4 6 trinitrotoluene Meisenheimer dihydride complex  (cytosol)

11. 2 4 6 trinitrotoluene extrusion pump
   H+ [periplasm] + 2 4 6 Trinitrotoluene [cytosol] -> H+ [cytosol] + 2 4 6 Trinitrotoluene [extracellular space]
   Genes: k141_45_26 and k141_68_161 and k141_72_14

Genes: k141_45_26, k141_68_161, k141_72_14, k141_59_268

Subsystem: Xenobiotic tolerance